Heme synthesis in Staphylococcus aureus subsp aureus 333
Subsystem of AGORA2 Staphylococcus aureus subsp aureus 333, a genome-scale metabolic model of Staphylococcus aureus subsp aureus 333, version 2.01. It holds 10 reactions and 10 genes.

- L-Glutamate 1-semialdehyde <-> 5-Amino-4-oxopentanoate in the cytosol. glutamate-1-semialdehyde aminotransferase (EC 5.4.3.8), encoded by B704_RS0106555 or B704_RS0111470.
- 2 5-Amino-4-oxopentanoate -> 2 H2O + H+ + Porphobilinogen in the cytosol. Porphobilinogen Synthase (EC 4.2.1.24), encoded by B704_RS0106550.
- H2O + 4 Porphobilinogen -> Hydroxymethylbilane + 4 Ammonium in the cytosol. Hydroxymethylbilane Synthase (EC 2.5.1.61, 4.3.1.8), encoded by B704_RS0106540.
- Hydroxymethylbilane -> H2O + Uroporphyrinogen III in the cytosol. Uroporphyrinogen-Iii Synthase (EC 4.2.1.75), encoded by B704_RS0106545.
- 4 H+ + Uroporphyrinogen III -> 4 CO2 + Coproporphyrinogen III in the cytosol. Uroporphyrinogen Decarboxylase (Uroporphyrinogen Iii) (EC 4.1.1.37), encoded by B704_RS0113645.
- Coproporphyrinogen III + 2 H+ + O2 -> 2 CO2 + 2 H2O + Protoporphyrinogen IX in the cytosol. Coproporphyrinogen Oxidase (O2 Required) (EC 1.3.3.3), encoded by B704_RS0106960.
- 3 O2 + 2 Protoporphyrinogen IX -> 6 H2O + 2 Protoporphyrin in the cytosol. protoporphyrin hydrolase (EC 1.3.3.4), encoded by B704_RS0113655.
- Fe2+ + Protoporphyrin -> 2 H+ + Protoheme in the cytosol. Ferrochelatase, Cytosol, encoded by B704_RS0113650.
- Farnesyl diphosphate + H2O + Protoheme -> Heme O + Diphosphate in the cytosol. Heme O synthase (EC 2.5.1.-), encoded by B704_RS0102330.
- UroporphyrinogenI + 4 H+ -> 4 CO2 + Coproporphyrinogen I in the cytosol. uroporphyrinogen decarboxylase (uroporphyrinogen I) (EC 4.1.1.37), encoded by B704_RS0113645.